One subsystem of AGORA2 Escherichia coli 96 0497, a genome-scale metabolic model of Escherichia coli 96 0497, version 2.01: 27 reactions and 33 genes.

1. 1,4-beta-D-Glucan glucohydrolase, EC 3.2.1.21
   cellobiose + Water => 2 D-glucose  (cytosol)
   Genes: WP_000871517.1
   MetaNetX MNXR6106

2. beta-glucosidase (methyl-alpha-D-glucoside), EC 3.2.1.21
   Water + alpha-Methyl-D-glucoside <=> D-glucose + methanol  (cytosol)
   Genes: WP_000871517.1
   MetaNetX MNXR94312

3. beta-glucosidase, EC 3.2.1.21
   Water + beta-Methylglucoside <=> D-glucose + methanol  (cytosol)
   Genes: WP_000871517.1
   MetaNetX MNXR94313

4. Maltose phosphorylase, EC 2.4.1.8
   Maltose + hydrogenphosphate <=> beta D-Glucose 1-phosphate + D-glucose  (cytosol)
   Genes: EC960497_RS16025 and EC960497_RS16025
   MetaNetX MNXR93724

5. alpha,alpha-Trehalose:orthophosphate beta-D-glucosyltransferase, EC 2.4.1.64
   hydrogenphosphate + Trehalose <=> beta D-Glucose 1-phosphate + D-glucose  (cytosol)
   Genes: EC960497_RS16025 and EC960497_RS16025
   MetaNetX MNXR93767

6. Sucrose:sucrose 1F-beta-D-fructosyltransferase
   2 Sucrose <=> 1F-beta-D-Fructosylsucrose + D-glucose  (cytosol)
   Genes: WP_001367732.1 or EC960497_RS18965

7. beta-glucoside kinase, cellobiose kinase
   ATP + cellobiose => 6-Phospho-beta-D-glucosyl-(1,4)-D-glucose + ADP + proton  (cytosol)
   Genes: WP_001116551.1 or EC960497_RS17465
   MetaNetX MNXR26477

8. glycogen synthase (ADPGlc), EC 2.4.1.21
   ADP alpha-D-glucoside(2-) => ADP + Glycogen + proton  (cytosol)
   Genes: EC960497_RS05685
   MetaNetX MNXR80378

9. glycogen phosphorylase
   Glycogen + hydrogenphosphate => D-Glucose 1-phosphate  (cytosol)
   Genes: (EC960497_RS05755 or WP_000081902.1) or (EC960497_RS05690 or WP_000993449.1)
   MetaNetX MNXR93939

10. 3 phospho D glyceroyl phosphate alpha D glucose 1 phosphate 6 phosphotransferase
   3-Phospho-D-glyceroyl phosphate + D-Glucose 1-phosphate => 3-Phospho-D-glycerate + Alpha-D-Glucose 1,6-bisphosphate  (cytosol)
   Genes: EC960497_RS03025

11. D Glucose 1 phosphate D glucose 1 phosphate 6 phosphotransferase irreversible
   2 D-Glucose 1-phosphate + proton => Alpha-D-Glucose 1,6-bisphosphate + D-glucose  (cytosol)
   Genes: WP_001296796.1

12. Maltodextrin phosphorylase (maltopentaose), EC 2.4.1.1
   maltopentaose + hydrogenphosphate <=> D-Glucose 1-phosphate + Maltotetraose  (cytosol)
   Genes: EC960497_RS05755 or WP_000081902.1
   MetaNetX MNXR83380

13. Maltodextrin phosphorylase (maltohexaose), EC 2.4.1.1
   Maltohexaose + hydrogenphosphate <=> D-Glucose 1-phosphate + maltopentaose  (cytosol)
   Genes: WP_000081902.1 or EC960497_RS05755
   MetaNetX MNXR39735

14. Maltodextrin phosphorylase (maltoheptaose), EC 2.4.1.1
   maltoheptaose + hydrogenphosphate <=> D-Glucose 1-phosphate + Maltohexaose  (cytosol)
   Genes: WP_000081902.1 or EC960497_RS05755
   MetaNetX MNXR39736

15. Amylomaltase (maltohexaose), EC 2.4.1.25
   Maltose + Maltohexaose => D-glucose + maltoheptaose  (cytosol)
   Genes: EC960497_RS05760
   MetaNetX MNXR94166

16. Amylomaltase (maltopentaose), EC 2.4.1.25
   Maltose + maltopentaose => D-glucose + Maltohexaose  (cytosol)
   Genes: EC960497_RS05760
   MetaNetX MNXR94165

17. Amylomaltase (maltotetraose), EC 2.4.1.25
   Maltose + Maltotetraose => D-glucose + maltopentaose  (cytosol)
   Genes: EC960497_RS05760
   MetaNetX MNXR94164

18. maltose-6-phosphate hydrolase, EC 3.2.1.122
   Water + Maltose 6-phosphate => D-Glucose 6-phosphate + D-glucose  (cytosol)
   MetaNetX MNXR93691

19. alpha,alpha-trehalose-phosphate synthase (UDP-forming), EC 2.4.1.15
   D-Glucose 6-phosphate + UDPglucose => proton + alpha,alpha-Trehalose 6-phosphate + UDP  (cytosol)
   Genes: EC960497_RS13215
   MetaNetX MNXR69996

20. trehalose-6-phosphate hydrolase, EC 3.2.1.93
   Water + alpha,alpha-Trehalose 6-phosphate => D-Glucose 6-phosphate + D-glucose  (cytosol)
   Genes: EC960497_RS01415
   MetaNetX MNXR93690

21. trehalose-phosphatase, EC 3.1.3.12
   Water + alpha,alpha-Trehalose 6-phosphate => hydrogenphosphate + Trehalose  (cytosol)
   Genes: WP_001295645.1 or EC960497_RS13210
   MetaNetX MNXR5121

22. maltose trehalose isomerase, EC 5.4.99.16
   Trehalose <=> Maltose  (cytosol)
   Genes: WP_000073245.1 or EC960497_RS08535
   MetaNetX MNXR3648

23. Amylomaltase (maltotriose), EC 2.4.1.25
   Maltose + maltotriose => D-glucose + Maltotetraose  (cytosol)
   Genes: EC960497_RS05760
   MetaNetX MNXR94163

24. Alpha-Glucosidase, EC 3.2.1.20
   Water + Maltose => 2 D-glucose  (cytosol)
   Genes: WP_000695465.1 or EC960497_RS21715 or (WP_000649003.1 or EC960497_RS19985)
   KEGG R00028; MetaNetX MNXR101350

25. maltose O-acetyltransferase, EC 2.3.1.79
   Acetyl-CoA + Maltose <=> Acetyl-maltose + Coenzyme A  (cytosol)
   Genes: WP_000102564.1 or EC960497_RS21420
   MetaNetX MNXR3392

26. Alpha, Alpha-Trehalase, EC 3.2.1.28
   Water + Trehalose => 2 D-glucose  (cytosol)
   Genes: (WP_000841709.1 or WP_000934218.1 or EC960497_RS16895) or EC960497_RS05245 or (EC960497_RS14855 or WP_000945924.1)
   KEGG R06103; MetaNetX MNXR95163

27. UDPglucose Pyrophosphohydrolase, EC 3.6.1.45, 3.6.1.8, 3.6.1.9
   Water + UDPglucose => D-Glucose 1-phosphate + 2 proton + UMP  (cytosol)
   Genes: EC960497_RS21320
   KEGG R00287; MetaNetX MNXR105070

Genes: EC960497_RS05760, WP_000871517.1, WP_001116551.1, EC960497_RS17465, EC960497_RS03025, WP_001296796.1, EC960497_RS05755, WP_000081902.1, EC960497_RS05690, WP_000993449.1, EC960497_RS05685, WP_000695465.1, EC960497_RS21715, WP_000649003.1, EC960497_RS19985, WP_000102564.1, EC960497_RS21420, EC960497_RS16025, WP_000073245.1, EC960497_RS08535, WP_001367732.1, EC960497_RS18965, EC960497_RS01415, WP_001295645.1, EC960497_RS13210, EC960497_RS13215, WP_000841709.1, WP_000934218.1, EC960497_RS16895, EC960497_RS05245, EC960497_RS14855, WP_000945924.1, EC960497_RS21320

Subsystem: Starch and sucrose metabolism